A KEGG organism pathway
Organism: Pseudomonas sp. RU47 (Prokaryotes > Bacteria > other Gammaproteobacteria > Pseudomonas)
The steps and any description are KEGG's general ones. This genome's genes are matched to them by orthology.
Only part of this genome's gene assignments is listed here.

Genes:
  ligD (CCX46_11165): bifunctional non-homologous end joining protein LigD [K01971; EC 6.5.1.1]

Name of this pathway: Non-homologous end-joining - Pseudomonas sp. RU47
KEGG pathway psru03450
Class: Genetic Information Processing > Replication and repair
